55148.0 (lanl/friendlyNets): Riboflavin metabolism
Organism: Deinococcus proteolyticus
9 reactions and 5 genes.
The model file names no subsystems; reactions are grouped by the subsystem or pathway that their identifiers have in BiGG, VMH, KEGG or MetaCyc, so a group may be only a fragment of its pathway.

- D-Ribulose5-phosphate -> Formate + 3-4-dihydroxy-2-butanone4-phosphate + H+ in the cytosol. D-ribulose 5-phosphate formate-lyase (L-3,4-dihydroxybutan-2-one 4-phosphate-forming) (EC 4.1.99.12), encoded by ADY26733.1.
- 4--1-D-Ribitylamino-5-aminouracil + 3-4-dihydroxy-2-butanone4-phosphate -> 6-7-Dimethyl-8--1-D-ribityllumazine + 2 H2O + Phosphate + H+ in the cytosol. 5-amino-6-(D-ribitylamino)uracil butanedionetransferase (EC 2.5.1.78), encoded by ADY25477.1.
- H+ + 2 6-7-Dimethyl-8--1-D-ribityllumazine -> Riboflavin + 4--1-D-Ribitylamino-5-aminouracil in the cytosol. 6,7-Dimethyl-8-(1-D-ribityl)lumazine:6,7-dimethyl-8-(1-D-ribityl)lumazine 2,3-butanediyltransferase (EC 2.5.1.9), encoded by ADY26734.1.
- Riboflavin + ATP -> FMN + ADP + H+ in the cytosol. ATP:riboflavin 5'-phosphotransferase (EC 2.7.1.26), encoded by ADY25504.1.
- ATP + FMN -> PPi + FAD in the cytosol. ATP:FMN adenylyltransferase (EC 2.7.7.2), encoded by ADY25504.1.
- GTP + 3 H2O -> 2,5-Diamino-6-(5'-phosphoribosylamino)-4-pyrimidineone + PPi + Formate + 3 H+ in the cytosol. GTP 7,8-8,9-dihydrolase (diphosphate-forming) (EC 3.5.4.25), encoded by ADY26733.1.
- H2O + H+ + 2,5-Diamino-6-(5'-phosphoribosylamino)-4-pyrimidineone -> 5-Amino-6--5-phosphoribosylaminouracil + NH3 in the cytosol. 2,5-Diamino-6-hydroxy-4-(5-phosphoribosylamino)-pyrimidine 2-aminohydrolase (EC 3.5.4.26), encoded by ADY26735.1.
- 5-Amino-6--5-phosphoribitylaminouracil + NADP <-> NADPH + H+ + 5-Amino-6--5-phosphoribosylaminouracil in the cytosol. 5-amino-6-(5-phosphoribitylamino)uracil:NADP+ 1'-oxidoreductase (EC 1.1.1.193), encoded by ADY26735.1.
- 2,5-diamino-6-ribitylamino-4(3H)-pyrimidinone 5'-phosphate + H2O + H+ -> NH3 + 5-Amino-6--5-phosphoribitylaminouracil in the cytosol. 2,5-diamino-6-ribitylamino-4(3H)-pyrimidinone 5'-phosphate deaminase (EC 3.5.4.-), encoded by ADY26735.1.

Genes: ADY26733.1, ADY25504.1, ADY25477.1, ADY26734.1, ADY26735.1